C_beijerinckii_791 (DriesClose/Validation-PaRMMoSaHN): LWP-GS
Organism: an organism or community that the file does not name
9 reactions and 6 genes.

1. 5,10-methylenetetrahydrofolate:NADP+ oxidoreductase, EC 1.5.1.5
   NADP + 5-10-Methylenetetrahydrofolate <-> NADPH + 5-10-Methenyltetrahydrofolate  (cytosol)
   Genes: HFBJIN_08775

2. 5,10-Methenyltetrahydrofolate 5-hydrolase(decyclizing), EC 3.5.4.9
   H2O + 5-10-Methenyltetrahydrofolate <-> H+ + 10-Formyltetrahydrofolate  (cytosol)
   Genes: HFBJIN_08775

3. 5-methyltetrahydrofolate:NADP+ oxidoreductase, EC 1.5.1.20, 1.1.1.171
   H+ + NADPH + 5-10-Methylenetetrahydrofolate -> NADP + 5-Methyltetrahydrofolate  (cytosol)
   Genes: HFBJIN_09445

4. 5-methyltetrahydrofolate:NAD+ oxidoreductase, EC 1.5.1.20, 1.1.1.171
   H+ + NADH + 5-10-Methylenetetrahydrofolate -> NAD + 5-Methyltetrahydrofolate  (cytosol)
   Genes: HFBJIN_09445

5. carbon monoxide dehydrogenase/acetyl-CoA synthase (CODH/ACS), EC 1.2.7.4
   H+ + Acetyl-CoA + H4MPT -> CoA + CO + 5-Methyl-H4MPT  (cytosol)
   Genes: HFBJIN_15695 or HFBJIN_26120 Closed in the default model.

6. carbon-monoxide,water:ferredoxin oxidoreductase, EC 1.2.7.4
   H2O + CO + 2 Oxidizedferredoxin <-> 3 H+ + CO2 + 2 Reducedferredoxin  (cytosol)
   Genes: HFBJIN_15695 or HFBJIN_26120

7. formate dehydrogenase (ferredoxin), EC 1.17.99.7
   H+ + CO2 + 2 Reducedferredoxin -> Formate + 2 Oxidizedferredoxin  (cytosol)
   Genes: HFBJIN_19450

8. Formate:tetrahydrofolate ligase (ADP-forming), EC 6.3.4.3
   ATP + Formate + Tetrahydrofolate -> Phosphate + ADP + 10-Formyltetrahydrofolate  (cytosol)
   Genes: HFBJIN_00610

9. formate dehydrogenase (hydrogenase), EC 1.17.99.7
   H+ + Formate -> CO2 + H2  (cytosol)
   Genes: HFBJIN_19450

Genes: HFBJIN_00610, HFBJIN_08775, HFBJIN_09445, HFBJIN_15695, HFBJIN_26120, HFBJIN_19450